agita_genomic (mishakula-group/Dechloromonas_agitata_GSM): pyruvate fermentation to butanol II (engineered)
Organism: an organism or community that the file does not name
41 reactions and 8 genes.

1. (S)-3-Hydroxybutanoyl-CoA hydro-lyase (ECOAH1), EC 4.2.1.55
   (S)-3-Hydroxybutyryl-CoA-c0 <=> H2O-c0 + Crotonyl-CoA-c0  (cytosol)
   Genes: NZ_KI912532_1_258952_258188 or NZ_KI912532_1_673748_674509

2. (3R)-3-Hydroxybutanoyl-CoA hydro-lyase (rxn02168_c0), EC 4.2.1.55
   (R)-3-Hydroxybutanoyl-CoA <=> H2O-c0 + Crotonyl-CoA-c0  (cytosol)
   Genes: NZ_KI912532_1_258952_258188 or NZ_KI912532_1_673748_674509

3. rxn03874 (rxn03874_c0), EC 4.2.1.55
   H2O-c0 + H+-c0 + Crotonyl-CoA-c0 <=> 3-Hydroxybutanoyl-CoA  (cytosol)
   Genes: NZ_KI912532_1_258952_258188 or NZ_KI912532_1_673748_674509

4. Acetyl-CoA:acetyl-CoA C-acetyltransferase (ACACT1), EC 2.3.1.9, 2.3.1.16
   2 Acetyl-CoA-c0 <=> CoA-c0 + Acetoacetyl-CoA-c0  (cytosol)
   Genes: NZ_KI912532_1_2087574_2088746 or NZ_KI912532_1_2268105_2269373 or NZ_KI912532_1_2276265_2277458 or NZ_KI912532_1_265185_263995 or NZ_KI912532_1_784448_785629

5. Succinyl-CoA:acetyl-CoA C-acyltransferase (3OXCOAT), EC 2.3.1.16
   CoA-c0 + 3-Oxoadipyl-CoA-c0 => Acetyl-CoA-c0 + Succinyl-CoA-c0  (cytosol)
   Genes: NZ_KI912532_1_2268105_2269373

6. acetyl-CoA:propanoyl-CoA 2-C-acetyltransferase (ACACT10m), EC 2.3.1.16
   Acetyl-CoA-c0 + Propionyl-CoA-c0 <=> CoA-c0 + 2-Methylacetoacetyl-CoA-c0  (cytosol)
   Genes: NZ_KI912532_1_2268105_2269373

7. butanoyl-CoA:acetyl-CoA C-butanoyltransferase (ACACT2), EC 2.3.1.16
   Acetyl-CoA-c0 + Butyryl-CoA-c0 <=> CoA-c0 + 3-Oxohexanoyl-CoA-c0  (cytosol)
   Genes: NZ_KI912532_1_2268105_2269373

8. (S)-hydroxyhexanoyl-CoA:NAD+ oxidoreductase (HACD2), EC 1.1.1.35
   NAD-c0 + (S)-Hydroxyhexanoyl-CoA-c0 <=> H+-c0 + NADH-c0 + 3-Oxohexanoyl-CoA-c0  (cytosol)
   Genes: NZ_KI912532_1_2270363_2272231

9. (S)-3-Hydroxyhexadecanoyl-CoA:NAD+ oxidoreductase (HACD7), EC 1.1.1.35
   NAD-c0 + (S)-3-Hydroxyhexadecanoyl-CoA-c0 <=> H+-c0 + NADH-c0 + 3-Oxopalmitoyl-CoA-c0  (cytosol)
   Genes: NZ_KI912532_1_2270363_2272231

10. myristoyl-CoA:acetylCoA C-myristoyltransferase (ACACT7m), EC 2.3.1.16
   Acetyl-CoA-c0 + Myristoyl-CoA-c0 <=> CoA-c0 + 3-Oxopalmitoyl-CoA-c0  (cytosol)
   Genes: NZ_KI912532_1_2268105_2269373

11. Octanoyl-CoA:acetyl-CoA C-acyltransferase (ACACT4m), EC 2.3.1.16
   Acetyl-CoA-c0 + Octanoyl-CoA-c0 <=> CoA-c0 + 3-Oxodecanoyl-CoA-c0  (cytosol)
   Genes: NZ_KI912532_1_2268105_2269373

12. (S)-hydroxydecanoyl-CoA:NAD+ oxidoreductase (HACD4), EC 1.1.1.35
   NAD-c0 + (S)-Hydroxydecanoyl-CoA-c0 <=> H+-c0 + NADH-c0 + 3-Oxodecanoyl-CoA-c0  (cytosol)
   Genes: NZ_KI912532_1_2270363_2272231

13. (S)-3-hydroxydodecanoyl-CoA:NAD+ oxidoreductase (HACD5), EC 1.1.1.35
   NAD-c0 + (S)-3-Hydroxydodecanoyl-CoA-c0 <=> H+-c0 + NADH-c0 + 3-Oxododecanoyl-CoA-c0  (cytosol)
   Genes: NZ_KI912532_1_2270363_2272231

14. Decanoyl-CoA:acetyl-CoA C-acyltransferase (ACACT5r_1), EC 2.3.1.16
   Acetyl-CoA-c0 + Decanoyl-CoA-c0 <=> CoA-c0 + 3-Oxododecanoyl-CoA-c0  (cytosol)
   Genes: NZ_KI912532_1_2268105_2269373

15. Hexanoyl-CoA:acetyl-CoA C-acyltransferase (rxn03248_c0), EC 2.3.1.16
   Acetyl-CoA-c0 + Hexanoyl-CoA <=> CoA-c0 + 3-Oxooctanoyl-CoA-c0  (cytosol)
   Genes: NZ_KI912532_1_2268105_2269373

16. (S)-hydroxyoctanoyl-CoA:NAD+ oxidoreductase (HACD3), EC 1.1.1.35
   NAD-c0 + (S)-Hydroxyoctanoyl-CoA-c0 <=> H+-c0 + NADH-c0 + 3-Oxooctanoyl-CoA-c0  (cytosol)
   Genes: NZ_KI912532_1_2270363_2272231

17. 3alpha,7alpha,24-trihydroxy-5beta-cholestanoyl-CoA:NAD+ oxidoreductase (rxn03287_c0), EC 1.1.1.35
   NAD-c0 + 3alpha,7alpha,24-Trihydroxy-5beta-cholestanoyl-CoA <=> H+-c0 + NADH-c0 + 3alpha,7alpha-Dihydroxy-5beta-24-oxocholestanoyl-CoA  (cytosol)
   Genes: NZ_KI912532_1_2270363_2272231

18. 3alpha,7alpha,12alpha,24-tetrahydroxy-5beta-cholestanoyl-CoA:NAD+ oxidoreductase (rxn03289_c0), EC 1.1.1.35
   NAD-c0 + 3alpha,7alpha,12alpha,24-Tetrahydroxy-5beta-cholestanoyl-CoA-c0 <=> H+-c0 + NADH-c0 + 3alpha,7alpha,12alpha-Trihydroxy-5beta-24-oxocholestanoyl-CoA  (cytosol)
   Genes: NZ_KI912532_1_2270363_2272231

19. 3alpha,7alpha,12alpha,24-tetrahydroxy-5beta-cholestanoyl-CoA:NAD+ oxidoreductase (rxn15495_c0), EC 1.1.1.35
   NAD-c0 + (24R,25R)-3alpha,7alpha,12alpha,24-Tetrahydroxy-5beta-cholestan-26- oyl-CoA <=> H+-c0 + NADH-c0 + 3alpha,7alpha,12alpha-Trihydroxy-5beta-24-oxocholestanoyl-CoA  (cytosol)
   Genes: NZ_KI912532_1_2270363_2272231

20. rxn03796 (rxn03796_c0), EC 2.3.1.16
   CoA-c0 + Benzoyl acetyl-CoA <=> H+-c0 + Acetyl-CoA-c0 + Benzoyl-CoA-c0  (cytosol)
   Genes: NZ_KI912532_1_2268105_2269373

21. Acyl-CoA:acetyl-CoA C-acyltransferase (KATp), EC 2.3.1.16
   Acetyl-CoA-c0 + Acyl-CoA-c0 <=> CoA-c0 + 3-Oxoacyl-CoA-c0  (cytosol)
   Genes: NZ_KI912532_1_2268105_2269373

22. (3S)-3-Hydroxyacyl-CoA:NAD+ oxidoreductase (HACDp), EC 1.1.1.35
   NAD-c0 + (S)-3-Hydroxyacyl-CoA-c0 <=> H+-c0 + NADH-c0 + 3-Oxoacyl-CoA-c0  (cytosol)
   Genes: NZ_KI912532_1_2270363_2272231

23. (3S)-3-Hydroxyacyl-CoA:NAD+ oxidoreductase (rxn03860_c0), EC 1.1.1.35
   NAD-c0 + (Hydroxymethylphenyl)succinyl-CoA-c0 <=> H+-c0 + NADH-c0 + Benzoylsuccinyl-CoA  (cytosol)
   Genes: NZ_KI912532_1_2270363_2272231

24. (S)-3-hydroxyacyl-CoA:NAD+ oxidoreductase (HADPCOADH3), EC 1.1.1.35
   H+-c0 + NADH-c0 + 3-Oxoadipyl-CoA-c0 => NAD-c0 + (3S)-3-Hydroxyadipyl-CoA-c0  (cytosol)
   Genes: NZ_KI912532_1_2270363_2272231

25. (S)-3-Hydroxybutanoyl-CoA:NAD+ oxidoreductase (HACD1), EC 1.1.1.35
   NAD-c0 + (S)-3-Hydroxybutyryl-CoA-c0 => H+-c0 + NADH-c0 + Acetoacetyl-CoA-c0  (cytosol)
   Genes: NZ_KI912532_1_2270363_2272231 Closed in the default model.

26. (S)-3-Hydroxytetradecanoyl-CoA:NAD+ oxidoreductase (HACD6), EC 1.1.1.35
   H+-c0 + NADH-c0 + 3-Oxotetradecanoyl-CoA-c0 => NAD-c0 + (S)-3-Hydroxytetradecanoyl-CoA-c0  (cytosol)
   Genes: NZ_KI912532_1_2270363_2272231

27. rxn07680 (rxn07680_c0), EC 1.1.1.35
   NAD-c0 + 3-Hydroxy-OPC8-CoA <=> H+-c0 + NADH-c0 + 3-Oxo-OPC8-CoA  (cytosol)
   Genes: NZ_KI912532_1_2270363_2272231

28. rxn07681 (rxn07681_c0), EC 2.3.1.16
   Acetyl-CoA-c0 + OPC6-CoA <=> CoA-c0 + 3-Oxo-OPC8-CoA  (cytosol)
   Genes: NZ_KI912532_1_2268105_2269373

29. Lauroyl-CoA:acetyl-CoA C-acyltransferase (ACACT6m), EC 2.3.1.16
   Acetyl-CoA-c0 + Lauroyl-CoA-c0 <=> CoA-c0 + 3-Oxotetradecanoyl-CoA-c0  (cytosol)
   Genes: NZ_KI912532_1_2268105_2269373

30. rxn07685 (rxn07685_c0), EC 2.3.1.16
   Acetyl-CoA-c0 + OPC4-CoA <=> CoA-c0 + 3-Oxo-OPC6-CoA  (cytosol)
   Genes: NZ_KI912532_1_2268105_2269373

31. rxn07689 (rxn07689_c0), EC 2.3.1.16
   Acetyl-CoA-c0 + (+)-7-Isojasmonic acid CoA <=> CoA-c0 + 3-Oxo-OPC4-CoA  (cytosol)
   Genes: NZ_KI912532_1_2268105_2269373

32. rxn07727 (rxn07727_c0), EC 2.3.1.16
   Acetyl-CoA-c0 + (4Z,7Z,10Z,13Z,16Z,19Z)-Docosahexaenoyl-CoA <=> CoA-c0 + (6Z,9Z,12Z,15Z,18Z,21Z)-3-Oxotetracosahexa-6,9,12,15,18,21-enoyl-CoA  (cytosol)
   Genes: NZ_KI912532_1_2268105_2269373

33. rxn07743 (rxn07743_c0), EC 2.3.1.16
   Acetyl-CoA-c0 + (4Z,7Z,10Z,13Z,16Z)-Docosapentaenoyl-CoA <=> CoA-c0 + (6Z,9Z,12Z,15Z,18Z)-3-Oxotetracosapenta-6,9,12,15,18-enoyl-CoA  (cytosol)
   Genes: NZ_KI912532_1_2268105_2269373

34. 7-methyl-3-oxo-6-octenoyl-CoA:acetyl-CoA C-acyltransferase (rxn07880_c0), EC 2.3.1.16
   CoA-c0 + 7-Methyl-3-oxo-6-octenoyl-CoA <=> Acetyl-CoA-c0 + 5-Methylhex-4-enoyl-CoA  (cytosol)
   Genes: NZ_KI912532_1_2268105_2269373

35. 3-methylcrotonyl-CoA:acetyl-CoA C-acyltransferase (rxn07884_c0), EC 2.3.1.16
   CoA-c0 + 5-Methyl-3-oxo-4-hexenoyl-CoA <=> H+-c0 + Acetyl-CoA-c0 + Dimethylacryloyl-CoA-c0  (cytosol)
   Genes: NZ_KI912532_1_2268105_2269373

36. rxn07684 (rxn07684_c0), EC 1.1.1.35
   NAD-c0 + 3-Hydroxy-OPC6-CoA <=> H+-c0 + NADH-c0 + 3-Oxo-OPC6-CoA  (cytosol)
   Genes: NZ_KI912532_1_2270363_2272231

37. rxn07688 (rxn07688_c0), EC 1.1.1.35
   NAD-c0 + 3-Hydroxy-OPC4-CoA <=> H+-c0 + NADH-c0 + 3-Oxo-OPC4-CoA  (cytosol)
   Genes: NZ_KI912532_1_2270363_2272231

38. 3-hydroxy-5-methylhex-4-enoyl-CoA:NAD+ oxidoreductase (rxn07883_c0), EC 1.1.1.35
   NAD-c0 + 3-Hydroxy-5-methylhex-4-enoyl-CoA <=> H+-c0 + NADH-c0 + 5-Methyl-3-oxo-4-hexenoyl-CoA  (cytosol)
   Genes: NZ_KI912532_1_2270363_2272231

39. 3-Hydroxy-2-methylpropanoate:NAD+ oxidoreductase (rxn15510_c0), EC 1.1.1.35
   NAD-c0 + (2R)-3-hydroxy-2-methylpropanoate <=> H+-c0 + NADH-c0 + (S)-Methylmalonate semialdehyde-c0  (cytosol)
   Genes: NZ_KI912532_1_2270363_2272231

40. 3-ketoacyl-CoA thiolase (rxn08767_c0), EC 2.3.1.16
   CoA-c0 + 3-Oxostearoyl-CoA-c0 => H+-c0 + Acetyl-CoA-c0 + Palmitoyl-CoA-c0  (cytosol)
   Genes: NZ_KI912532_1_2268105_2269373

41. 3-hydroxyacyl-CoA dehydrogenase (3-oxooctadecanoyl-CoA) (rxn08700_c0), EC 1.1.1.35
   NAD-c0 + (S)-3-Hydroxyoctadecanoyl-CoA-c0 => H+-c0 + NADH-c0 + 3-Oxostearoyl-CoA-c0  (cytosol)
   Genes: NZ_KI912532_1_2270363_2272231